SRR9205560.asm1 (Gibbons-Lab/2021_microbiome_course_data): Cofactor and Prosthetic Group Metabolism
Organism: an organism or community that the file does not name
21 reactions and 25 genes.
The model file names no subsystems; reactions are grouped by the subsystem or pathway that their identifiers have in BiGG, VMH, KEGG or MetaCyc, so a group may be only a fragment of its pathway.

1. Alkaline phosphatase (Dihydroneopterin)
   2-Amino-4-hydroxy-6-(erythro-1,2,3-trihydroxypropyl)dihydropteridine triphosphate + 3 H2O -> Dihydroneopterin + 2 H+ + 3 Phosphate  (cytosol)
   Genes: k141_125_350

2. GTP cyclohydrolase II
   GTP + 3 H2O -> 2 5 Diamino 6 hydroxy 4 5 phosphoribosylamino pyrimidine + Formate + 2 H+ + Diphosphate  (cytosol)
   Genes: k141_107_7

3. ATP:GTP 3'-diphosphotransferase, EC 2.7.6.5
   ATP + GTP -> AMP + Guanosine 3'-diphosphate 5'-triphosphate + H+  (cytosol)
   Genes: k141_63_146

4. 6-hydroxymethyl-dihydropterin pyrophosphokinase
   6-hydroxymethyl dihydropterin + ATP -> 6-hydroxymethyl-dihydropterin pyrophosphate + AMP + H+  (cytosol)
   Genes: k141_156_227

5. Lipoate-ATP adenylate transferase
   ATP + H+ + Lipoate -> Lipoyl-AMP + Diphosphate  (cytosol)
   Genes: k141_13_30

6. Nicotinamide ribonucleotide phosphohydrolase
   H2O + NMN -> Phosphate + N Ribosylnicotinamide  (cytosol)
   Genes: k141_156_57

7. Purine-nucleoside phosphorylase
   Phosphate + N Ribosylnicotinamide <-> Nicotinamide + Alpha-D-Ribose 1-phosphate + H+  (cytosol)
   Genes: k141_168_14

8. Nucleotide phosphatase
   Nicotinate D-ribonucleoside + Phosphate <-> Nicotinate + Alpha-D-Ribose 1-phosphate + H+  (cytosol)
   Genes: k141_168_14

9. Pantothenate synthase
   Beta-Alanine + ATP + (R)-Pantoate -> AMP + (R)-Pantothenate + Diphosphate + H+  (cytosol)
   Genes: k141_35_59

10. Phosphopantothenate-cysteine ligase
   D-4'-Phosphopantothenate + CTP + L-Cysteine -> N-((R)-4-Phosphopantothenoyl)-L-cysteine + CMP + Diphosphate + H+  (cytosol)
   Genes: k141_85_6

11. Pyridoxal kinase
   ATP + Pyridoxal -> ADP + Pyridoxal 5'-phosphate + H+  (cytosol)
   Genes: k141_61_52

12. Riboflavin kinase
   ATP + Riboflavin C17H20N4O6 -> ADP + FMN C17H19N4O9P + H+  (cytosol)
   Genes: k141_156_93

13. FMN adenylyltransferase
   ATP + FMN C17H19N4O9P + H+ -> FAD + Diphosphate  (cytosol)
   Genes: k141_156_93

14. Riboflavin synthase
   4-(1-D-Ribitylamino)-5-aminouracil + 3,4-dihydroxy-2-butanone 4-phosphate -> 6,7-Dimethyl-8-(1-D-ribityl)lumazine + 2 H2O + Phosphate  (cytosol)
   Genes: k141_35_38

15. Staphyloferrin A Mediated Iron Acquisition
   Fe2+ + Staphyloferrin A <-> Iron bound extracellular staphyloferrin A  (extracellular space)
   Genes: k141_106_233

16. Staphyloferrin B Mediated Iron Acquisition
   Fe2+ + Staphyloferrin B <-> Iron bound extracellular staphyloferrin B  (extracellular space)
   Genes: k141_106_233

17. Superoxide dismutase
   2 Superoxide anion + 2 H+ -> Hydrogen peroxide + O2  (cytosol)
   Genes: k141_137_265

18. Hydrogen peroxide reductase (thioredoxin), EC 1.11.1.15, 1.11.1.16
   Hydrogen peroxide + Reduced thioredoxin -> 2 H2O + Oxidized thioredoxin  (cytosol)
   Genes: k141_106_43 or k141_137_10 or k141_52_289 or k141_60_47 or k141_63_172 or (k141_106_43 and k141_96_75) or (k141_52_289 and k141_63_172) or (k141_60_47 and k141_63_172) or (k141_60_47 and k141_96_75) or (k141_106_43 and k141_52_289 and k141_52_290) or (k141_52_289 and k141_60_47 and k141_63_172)

19. Glycine-cleavage complex
   GcvH N6-(lipoyl)lysine + Glycine + H+ -> CO2 + S-Aminomethyldihydrolipoylprotein (gcvH)  (cytosol)
   Genes: k141_156_80 and k141_190_274

20. Glycine cleavage complex
   S-Aminomethyldihydrolipoylprotein (gcvH) + 5,6,7,8-Tetrahydrofolate -> Dihydrolipolprotein (gcvH) + 5,10-Methylenetetrahydrofolate + Ammonium  (cytosol)
   Genes: k141_156_80 and k141_96_99

21. Glycine-cleavage complex
   Dihydrolipolprotein (gcvH) + NAD+ <-> GcvH N6-(lipoyl)lysine + H+ + NADH  (cytosol)
   Genes: k141_13_29 and k141_156_80